One subsystem of AGORA2 Lactobacillus helveticus R0052, a genome-scale metabolic model of Lactobacillus helveticus R0052, version 2.01: 28 reactions and 49 genes.
Reactions are grouped by the subsystem they have in other AGORA2 strains.

- H2O + Salicin 6-phosphate → 2-(Hydroxymethyl)phenol + D-Glucose 6-phosphate in the cytoplasm. 6-phospho-beta-glucosidase (EC 3.2.1.86), encoded by AADV52_RS00535 [WP_014918408.1] or WP_041808658.1 or AADV52_RS04245 [WP_014918986.1] or R0052_RS07245 or R0052_RS06535 or AADV52_RS04965 [WP_014919095.1] or R0052_RS02850.
- D-Glucose 6-phosphate ⇌ beta-D-glucose 6-phosphate in the cytoplasm. alpha-D-Glucose 6-phosphate ketol-isomerase (EC 5.3.1.9), encoded by R0052_RS07140 or AADV52_RS04850 [WP_014919077.1].
- beta-D-glucose 6-phosphate ⇌ D-Fructose 6-phosphate in the cytoplasm. beta-D-Glucose 6-phosphate ketol-isomerase (EC 5.3.1.9), encoded by AADV52_RS04850 [WP_014919077.1] or R0052_RS07140.
- ATP + D-Fructose 6-phosphate → ADP + D-Fructose 1,6-bisphosphate + H+ in the cytoplasm. Phosphofructokinase (EC 2.7.1.11), encoded by 880633.7.1020_22.peg.
- D-Fructose 1,6-bisphosphate ⇌ Dihydroxyacetone phosphate + Glyceraldehyde 3-phosphate in the cytoplasm. Fructose-Bisphosphate Aldolase (EC 4.1.2.13), encoded by 880633.7.1826_5.peg.
- Dihydroxyacetone phosphate ⇌ Glyceraldehyde 3-phosphate in the cytoplasm. Triose-Phosphate Isomerase (EC 5.3.1.1), encoded by 880633.7.719_45.peg.
- Glyceraldehyde 3-phosphate + NAD+ + phosphate ⇌ 3-Phospho-D-glyceroyl phosphate + H+ + NADH in the cytoplasm. Glyceraldehyde-3-Phosphate Dehydrogenase (EC 1.2.1.12, 1.2.1.59), encoded by 880633.7.715_11.peg or 880633.7.716_11.peg or 880633.7.717_11.peg.
- Glyceraldehyde 3-phosphate + NADP+ + phosphate ⇌ 3-Phospho-D-glyceroyl phosphate + H+ + NADPH in the cytoplasm. D-Glyceraldehyde-3-phosphate:NADP+ oxidoreductase(phosphorylating) (EC 1.2.1.13, 1.2.1.59), encoded by 880633.7.438_12.peg.
- 3-Phospho-D-glycerate + ATP ⇌ 3-Phospho-D-glyceroyl phosphate + ADP in the cytoplasm. Phosphoglycerate Kinase (EC 2.7.2.3), encoded by 880633.7.718_30.peg.
- D-Glucose 6-phosphate ⇌ D-Fructose 6-phosphate in the cytoplasm. Glucose-6-Phosphate Isomerase (EC 5.3.1.9), encoded by 880633.7.778_27.peg.
- beta D-Glucose 1-phosphate ⇌ beta-D-glucose 6-phosphate in the cytoplasm. phosphoglucomutase (EC 5.4.2.2), encoded by R0052_RS10125 or pgmB [WP_003630508.1] or pgmB [WP_003630508.1] or R0052_RS10125.
- D-Glucose 1-phosphate ⇌ D-Glucose 6-phosphate in the cytoplasm. Phosphoglucomutase (EC 5.4.2.2, 5.4.2.5, 5.4.2.8), encoded by AADV52_RS05155 [WP_014919121.1] or R0052_RS10125 or pgmB [WP_003630508.1].
- H2O + Salicin 6-phosphate → 2-(Hydroxymethyl)phenol + beta-D-glucose 6-phosphate in the cytoplasm. Salicin 6 phosphate glucohydrolase (EC 3.2.1.86), encoded by AADV52_RS04965 [WP_014919095.1] or R0052_RS02850 or R0052_RS06535 or R0052_RS07245 or AADV52_RS04245 [WP_014918986.1] or WP_041808658.1 or AADV52_RS00535 [WP_014918408.1] or AADV52_RS00535 [WP_014918408.1] or WP_041808658.1 or AADV52_RS04245 [WP_014918986.1] or R0052_RS07245 or AADV52_RS04965 [WP_014919095.1] or R0052_RS02850 or R0052_RS06535.
- Arbutin 6-phosphate + H2O → D-Glucose 6-phosphate + Hydroquinone in the cytoplasm. Arbutin 6-phosphate glucohydrolase (EC 3.2.1.86), encoded by WP_041808658.1 or AADV52_RS04245 [WP_014918986.1] or R0052_RS07245 or AADV52_RS04965 [WP_014919095.1] or R0052_RS02850 or R0052_RS06535 or AADV52_RS00535 [WP_014918408.1].
- Arbutin 6-phosphate + H2O → beta-D-glucose 6-phosphate + Hydroquinone in the cytoplasm. Arbutin 6-phosphate glucohydrolase (EC 3.2.1.86), encoded by R0052_RS07245 or AADV52_RS04965 [WP_014919095.1] or R0052_RS06535 or R0052_RS02850 or WP_041808658.1 or AADV52_RS04245 [WP_014918986.1] or AADV52_RS00535 [WP_014918408.1] or AADV52_RS04965 [WP_014919095.1] or R0052_RS06535 or R0052_RS02850 or R0052_RS07245 or AADV52_RS04245 [WP_014918986.1] or WP_041808658.1 or AADV52_RS00535 [WP_014918408.1].
- alpha-D-Hexose 1-phosphate ⇌ alpha-D-Hexose 6-phosphate in the cytoplasm. alpha-D-Hexose 1-phosphate 1,6-phosphomutase, encoded by pgmB [WP_003630508.1] or R0052_RS10125.
- Ethanol + NAD+ ⇌ Acetaldehyde + H+ + NADH in the cytoplasm. alcohol dehydrogenase (ethanol) (EC 1.1.1.1, 1.1.1.71), encoded by R0052_RS08520 or R0052_RS05500 or R0052_RS05500 or R0052_RS08520.
- 6-Phospho-beta-D-glucosyl-(1,4)-D-glucose + H2O → D-Glucose 6-phosphate + D-glucose in the cytoplasm. 6-phospho-beta-glucosidase (EC 3.2.1.86), encoded by AADV52_RS00535 [WP_014918408.1] or WP_041808658.1 or AADV52_RS04245 [WP_014918986.1] or R0052_RS07245 or R0052_RS06535 or AADV52_RS04965 [WP_014919095.1] or R0052_RS02850 or AADV52_RS00535 [WP_014918408.1] or WP_041808658.1 or AADV52_RS04245 [WP_014918986.1] or R0052_RS07245 or R0052_RS06535 or AADV52_RS04965 [WP_014919095.1] or R0052_RS02850.
- beta D-glucose ⇌ D-glucose in the cytoplasm. aldose 1-epimerase (glucose), reversible (EC 5.1.3.3), encoded by AADV52_RS09445 [WP_014918146.1] or R0052_RS03565 or AADV52_RS03620 [WP_014918882.1].
- ATP + D-glucose → ADP + D-Glucose 6-phosphate + H+ in the cytoplasm. Hexokinase (D-Glucose:ATP) (EC 2.7.1.1, 2.7.1.2), no gene assigned.
- D-Glycerate 2-phosphate ⇌ H2O + Phosphoenolpyruvate in the cytoplasm. Enolase (EC 4.2.1.11), encoded by 880633.7.2379_3.peg or 880633.7.938_3.peg.
- ADP + H+ + Phosphoenolpyruvate → ATP + Pyruvate in the cytoplasm. Pyruvate Kinase (EC 2.7.1.40), encoded by 880633.7.1021_36.peg.
- L-lactate + NAD+ ⇌ H+ + NADH + Pyruvate in the cytoplasm. L-Lactate Dehydrogenase (EC 1.1.1.27), encoded by AADV52_RS00965 [WP_003627090.1] or AADV52_RS09800 [WP_014918210.1] or AADV52_RS04055 [WP_014918953.1] or R0052_RS06355 or R0052_RS01315 or R0052_RS03265 or AADV52_RS09800 [WP_014918210.1] or AADV52_RS00965 [WP_003627090.1] or R0052_RS03265 or AADV52_RS04055 [WP_014918953.1] or R0052_RS01315 or R0052_RS06355.
- ATP + D-Fructose 1-phosphate → ADP + D-Fructose 1,6-bisphosphate + H+ in the cytoplasm. fructose-1-phosphate kinase (EC 2.7.1.56), encoded by ((R0052_RS09445 or pfkB [WP_014919456.1]) and unknown gene) or R0052_RS03555 or AADV52_RS01210 [WP_014563280.1].
- ATP + D-Glucose 1-phosphate + H+ → ADP alpha-D-glucoside(2-) + Diphosphate in the cytoplasm. glucose-1-phosphate adenylyltransferase (EC 2.7.7.27), encoded by (R0052_RS07460 or AADV52_RS05180 [WP_014919126.1]) and R0052_RS07455.
- dihydrolipoamide + NAD+ → H+ + lipoamide + NADH in the cytoplasm. pyruvate dehydrogenase (dihydrolipoamide dehydrogenase) (EC 1.8.1.4), encoded by R0052_RS05315.
- ATP + D-Tagatose 6-phosphate → ADP + H+ + D-Tagatose 1,6-biphosphate in the cytoplasm. Phosphofructokinase (EC 2.7.1.11), encoded by (unknown gene and (pfkB [WP_014919456.1] or R0052_RS09445)) or R0052_RS06080 or R0052_RS10625 or R0052_RS10620 or R0052_RS03555 or AADV52_RS01210 [WP_014563280.1].
- D-Glycerate 2-phosphate ⇌ 3-Phospho-D-glycerate in the cytoplasm. Phosphoglycerate Mutase (EC 5.4.2.1, 5.4.2.11, 5.4.2.12), encoded by 880633.7.192_33.peg or 880633.7.2045_33.peg or 880633.7.2206_33.peg.

Subsystem: Glycolysis/gluconeogenesis